Draft network merged draft: Fatty Acid Degradation
Organism: Ralstonia pseudosolanacearum GMI1000
5 reactions.
The model file names no subsystems; reactions are grouped by the subsystem or pathway that their identifiers have in BiGG, VMH, KEGG or MetaCyc, so a group may be only a fragment of its pathway.

- ATP C10H12N5O13P3 + CoA + Tetradecanoate (n-C14:0) <=> AMP C10H12N5O7P + Diphosphate + Tetradecanoyl-CoA (n-C14:0CoA) in the cytosol. Fatty acid  CoA ligase  tetradecanoate, no gene assigned.
- NAD+ + Tetradecanoyl-CoA (n-C14:0CoA) <=> H+ + NADH + Trans-Tetradec-2-enoyl-CoA in the cytosol. Acyl-CoA dehydrogenase (tetradecanoyl-CoA) (EC 1.3.99.3), no gene assigned.
- H+ + NADH + Crotonoyl-CoA <=> NAD+ + Butanoyl-CoA in the cytosol. Acyl-CoA dehydrogenase (butanoyl-CoA) (EC 1.3.1.44, 1.3.1.9, 1.3.99.2), no gene assigned.
- H+ + NADH + Trans-Hex-2-enoyl-CoA <=> NAD+ + Hexanoyl-CoA (n-C6:0CoA) in the cytosol. Acyl-CoA dehydrogenase (hexanoyl-CoA) (EC 1.3.1.44), no gene assigned.
- Octanoyl-CoA (n-C8:0CoA) + NAD+ <=> H+ + NADH + Trans-Oct-2-enoyl-CoA in the cytosol. Acyl-CoA dehydrogenase (octanoyl-CoA) (EC 1.3.99.3), no gene assigned.